AGORA2 Clostridium sp ATCC BAA 442: CoA synthesis
Organism: Clostridium sp ATCC BAA 442
8 reactions and 7 genes.

1. acyl-carrier protein synthase, EC 2.7.8.7
   apoprotein + Coenzyme A -> acyl carrier protein + proton + adenosine 3,5-bismonophosphate(4-)  (cytosol)

2. 2 dehydropantoate 2 reductase, EC 1.1.1.169
   2-Dehydropantoate + proton + Nicotinamide adenine dinucleotide phosphate - reduced <-> Nicotinamide adenine dinucleotide phosphate + (R)-Pantoate  (cytosol)
   Genes: HMPREF0239_RS06940 or HMPREF0239_RS11080

3. Pantothenate Kinase, EC 2.7.1.33
   ATP + (R)-Pantothenate -> D-4-Phosphopantothenate + ADP + proton  (cytosol)
   Genes: HMPREF0239_RS15645 or HMPREF0239_RS10285 or HMPREF0239_RS17610

4. Phosphopantothenate-Cysteine Ligase, EC 6.3.2.-, 6.3.2.5
   D-4-Phosphopantothenate + ATP + L-cysteine -> N-((R)-4-Phosphopantothenoyl)-L-cysteine + AMP + proton + Diphosphate  (cytosol)
   Genes: HMPREF0239_RS17600

5. Phosphopantothenoylcysteine Decarboxylase, EC 4.1.1.36
   N-((R)-4-Phosphopantothenoyl)-L-cysteine + proton -> Carbon dioxide + Pantetheine 4-phosphate  (cytosol)
   Genes: HMPREF0239_RS17600 and HMPREF0239_RS17600

6. Phosphopantetheine Adenylyltransferase (Ec 2.7.7.3)
   ATP + proton + Pantetheine 4-phosphate -> Dephospho-CoA + Diphosphate  (cytosol)
   Genes: HMPREF0239_RS07050

7. Dephospho Coenzyme A Kinase, EC 2.7.1.24
   ATP + Dephospho-CoA -> ADP + Coenzyme A + proton  (cytosol)

8. (R)-4-Phosphopantothenate:L-Cysteine Ligase Ec:6.3.2.5
   D-4-Phosphopantothenate + CTP + L-cysteine -> N-((R)-4-Phosphopantothenoyl)-L-cysteine + CMP + proton + Diphosphate  (cytosol)
   Genes: HMPREF0239_RS17600